Reactions with no subsystem in an organism or community that the file does not name (part 2 of 4)
Subsystem of Photobacterium_sp_A22_bc66_testmultiplegenomes (TheMEMOLab/SalmonMicrobialGenomeAtlas_SMGA), a genome-scale metabolic model of an organism or community that the file does not name. It holds 339 reactions and 302 genes.

92. Lysophospholipase L1 2 acylglycerophosphotidate n C16 1 periplasm (R_rxn08800), EC 3.1.1.5
   H2O + 1-hexadec-9-enoyl-sn-glycerol 3-phosphate <=> 2 H+ + Glycerol 3-phosphate + Hexadecenoate (n-C16:1)  (cytosol)
   Genes: Photobacterium_sp._A22_bc66__testmultiplegenomes.RAST.CDS.2261 or (Photobacterium_sp._A22_bc66__testmultiplegenomes.RAST.CDS.454 or Photobacterium_sp._A22_bc66__testmultiplegenomes.RAST.CDS.4679)

93. glycerol 3 phosphate acyltransferase C16 0 (R_rxn08549), EC 2.3.1.15
   2 H+ + Glycerol 3-phosphate + Palmitoyl-ACP (n-C16:0ACP) => ACP + 1-hexadecanoyl-sn-glycerol 3-phosphate  (cytosol)
   Genes: Photobacterium_sp._A22_bc66__testmultiplegenomes.RAST.CDS.484 or (Photobacterium_sp._A22_bc66__testmultiplegenomes.RAST.CDS.2829 or Photobacterium_sp._A22_bc66__testmultiplegenomes.RAST.CDS.4594 or Photobacterium_sp._A22_bc66__testmultiplegenomes.RAST.CDS.4595)

94. Lysophospholipase L1 2 acylglycerophosphotidate n C16 0 periplasm (R_rxn08799), EC 3.1.1.5
   H2O + 1-hexadecanoyl-sn-glycerol 3-phosphate <=> 2 H+ + Glycerol 3-phosphate + Hexadecanoate (n-C16:0)  (cytosol)
   Genes: Photobacterium_sp._A22_bc66__testmultiplegenomes.RAST.CDS.2261 or (Photobacterium_sp._A22_bc66__testmultiplegenomes.RAST.CDS.4679 or Photobacterium_sp._A22_bc66__testmultiplegenomes.RAST.CDS.454)

95. glycerol 3 phosphate acyltransferase C18 0 (R_rxn08551), EC 2.3.1.15
   H+ + Glycerol 3-phosphate + Octadecanoyl-ACP (n-C18:0ACP) => ACP + 1-octadecanoyl-sn-glycerol 3-phosphate  (cytosol)
   Genes: Photobacterium_sp._A22_bc66__testmultiplegenomes.RAST.CDS.484

96. Lysophospholipase L1 2 acylglycerophosphotidate n C18 0 periplasm (R_rxn08801), EC 3.1.1.5
   H2O + 1-octadecanoyl-sn-glycerol 3-phosphate <=> H+ + Glycerol 3-phosphate + Octadecanoate (n-C18:0)  (cytosol)
   Genes: Photobacterium_sp._A22_bc66__testmultiplegenomes.RAST.CDS.2261 or (Photobacterium_sp._A22_bc66__testmultiplegenomes.RAST.CDS.4679 or Photobacterium_sp._A22_bc66__testmultiplegenomes.RAST.CDS.454)

97. glycerol 3 phosphate acyltransferase C18 1 (R_rxn08552), EC 2.3.1.15
   2 H+ + Glycerol 3-phosphate + Cis-octadec-11-enoyl-[acyl-carrier protein] (n-C18:1) => ACP + 1-octadec-11-enoyl-sn-glycerol 3-phosphate  (cytosol)
   Genes: Photobacterium_sp._A22_bc66__testmultiplegenomes.RAST.CDS.484

98. 1 octadec 7 enoyl sn glycerol 3 phosphate O acyltransferase n C18 1 (R_rxn08089), EC 2.3.1.51
   H+ + 1-octadec-11-enoyl-sn-glycerol 3-phosphate + Cis-octadec-11-enoyl-[acyl-carrier protein] (n-C18:1) => ACP + 1,2-dioctadec-11-enoyl-sn-glycerol 3-phosphate  (cytosol)
   Genes: Photobacterium_sp._A22_bc66__testmultiplegenomes.RAST.CDS.3520 or Photobacterium_sp._A22_bc66__testmultiplegenomes.RAST.CDS.4255

99. RXN 5741c (R_rxn08022), EC 6.2.1.20, 6.2.1.47
   ATP + ACP + Octanoate (n-C8:0) => H+ + Diphosphate + AMP + Octanoyl-ACP (n-C8:0ACP)  (cytosol)
   Genes: Photobacterium_sp._A22_bc66__testmultiplegenomes.RAST.CDS.1340

100. diacylglycerol kinase n C18 1 (R_rxn08300), EC 2.7.1.107
   ATP + 1,2-Diacyl-sn-glycerol (dioctadec-11-enoyl, n-C18:1) <=> ADP + 1,2-dioctadec-11-enoyl-sn-glycerol 3-phosphate  (cytosol)
   Genes: Photobacterium_sp._A22_bc66__testmultiplegenomes.RAST.CDS.4459

101. CDP diacylglycerol synthetase n C18 1 (R_rxn08312), EC 2.7.7.41
   CTP + 1,2-dioctadec-11-enoyl-sn-glycerol 3-phosphate => H+ + Diphosphate + CDP-1,2-dioctadec-11-enoylglycerol  (cytosol)
   Genes: Photobacterium_sp._A22_bc66__testmultiplegenomes.RAST.CDS.1007

102. Phosphatidylglycerol synthase n C18 1 (R_rxn09114), EC 2.7.8.5
   Glycerol 3-phosphate + CDP-1,2-dioctadec-11-enoylglycerol <=> CMP + Phosphatidylglycerophosphate (dioctadec-11-enoyl, n-C18:1)  (cytosol)
   Genes: Photobacterium_sp._A22_bc66__testmultiplegenomes.RAST.CDS.1728

103. phosphatidylglycerol phosphate phosphatase periplasm n C18 1 (R_rxn09107), EC 3.1.3.27
   H2O + Phosphatidylglycerophosphate (dioctadec-11-enoyl, n-C18:1) => H+ + Phosphate + Phosphatidylglycerol (dioctadec-11-enoyl, n-C18:1)  (cytosol)
   Genes: Photobacterium_sp._A22_bc66__testmultiplegenomes.RAST.CDS.3216 or Photobacterium_sp._A22_bc66__testmultiplegenomes.RAST.CDS.2105

104. Phosphatidylserine syntase n C18 1 (R_rxn09211), EC 2.7.8.8
   L-Serine + CDP-1,2-dioctadec-11-enoylglycerol => 2 H+ + CMP + Phosphatidylserine (dioctadec-11-enoyl, n-C18:1)  (cytosol)
   Genes: Photobacterium_sp._A22_bc66__testmultiplegenomes.RAST.CDS.218

105. Phosphatidylserine decarboxylase n C18 1 (R_rxn09203), EC 4.1.1.65
   2 H+ + Phosphatidylserine (dioctadec-11-enoyl, n-C18:1) => CO2 + Phosphatidylethanolamine (dioctadec-11-enoyl, n-C18:1)  (cytosol)
   Genes: Photobacterium_sp._A22_bc66__testmultiplegenomes.RAST.CDS.147

106. Lysophospholipase L1 2 acylglycerophosphotidate n C18 1 periplasm (R_rxn08802), EC 3.1.1.5
   H2O + 1-octadec-11-enoyl-sn-glycerol 3-phosphate <=> 2 H+ + Glycerol 3-phosphate + Octadecenoate (n-C18:1)  (cytosol)
   Genes: Photobacterium_sp._A22_bc66__testmultiplegenomes.RAST.CDS.2261 or (Photobacterium_sp._A22_bc66__testmultiplegenomes.RAST.CDS.4679 or Photobacterium_sp._A22_bc66__testmultiplegenomes.RAST.CDS.454)

107. glycerol 3 phosphate dehydrogenase menaquinone 8 (R_rxn08557), EC 1.1.99.5
   Glycerol 3-phosphate + Menaquinone 8 => Dihydroxyacetone phosphate + Menaquinol 8  (cytosol)
   Genes: (Photobacterium_sp._A22_bc66__testmultiplegenomes.RAST.CDS.479 or Photobacterium_sp._A22_bc66__testmultiplegenomes.RAST.CDS.480) or (Photobacterium_sp._A22_bc66__testmultiplegenomes.RAST.CDS.2671 and Photobacterium_sp._A22_bc66__testmultiplegenomes.RAST.CDS.2672)

108. Dimethyl sulfoxide reductase Menaquinol 8 (R_rxn08354)
   Menaquinol 8 + Dimethyl sulfoxide <=> H2O + Menaquinone 8 + Dimethyl sulfide  (cytosol)
   Genes: (Photobacterium_sp._A22_bc66__testmultiplegenomes.RAST.CDS.2575 or Photobacterium_sp._A22_bc66__testmultiplegenomes.RAST.CDS.4410) or (Photobacterium_sp._A22_bc66__testmultiplegenomes.RAST.CDS.4412 or Photobacterium_sp._A22_bc66__testmultiplegenomes.RAST.CDS.2573) or (Photobacterium_sp._A22_bc66__testmultiplegenomes.RAST.CDS.2574 or Photobacterium_sp._A22_bc66__testmultiplegenomes.RAST.CDS.4411)

109. Dimethyl sulfoxide reductase Demethylmenaquinol 8 (R_rxn08356)
   2-Demethylmenaquinol 8 + Dimethyl sulfoxide <=> H2O + Dimethyl sulfide + 2-Demethylmenaquinone 8  (cytosol)
   Genes: (Photobacterium_sp._A22_bc66__testmultiplegenomes.RAST.CDS.4410 or Photobacterium_sp._A22_bc66__testmultiplegenomes.RAST.CDS.2575) or (Photobacterium_sp._A22_bc66__testmultiplegenomes.RAST.CDS.4412 or Photobacterium_sp._A22_bc66__testmultiplegenomes.RAST.CDS.2573) or (Photobacterium_sp._A22_bc66__testmultiplegenomes.RAST.CDS.2574 or Photobacterium_sp._A22_bc66__testmultiplegenomes.RAST.CDS.4411)

110. fumarate reductase (R_rxn08528), EC 1.3.99.1
   Fumarate + 2-Demethylmenaquinol 8 <=> Succinate + 2-Demethylmenaquinone 8  (cytosol)
   Genes: (Photobacterium_sp._A22_bc66__testmultiplegenomes.RAST.CDS.155 or Photobacterium_sp._A22_bc66__testmultiplegenomes.RAST.CDS.5157) and Photobacterium_sp._A22_bc66__testmultiplegenomes.RAST.CDS.2985 and Photobacterium_sp._A22_bc66__testmultiplegenomes.RAST.CDS.2986 and (Photobacterium_sp._A22_bc66__testmultiplegenomes.RAST.CDS.5156 or Photobacterium_sp._A22_bc66__testmultiplegenomes.RAST.CDS.154)

111. quinone reductase (R_rxn08976), EC 1.6.5.2, 1.6.5.3
   H+ + NADH + 2-Demethylmenaquinone 8 => NAD+ + 2-Demethylmenaquinol 8  (cytosol)
   Genes: Photobacterium_sp._A22_bc66__testmultiplegenomes.RAST.CDS.4366 or Photobacterium_sp._A22_bc66__testmultiplegenomes.RAST.CDS.1568

112. Trimethylamine N oxide reductase demethylmenaquinol 8 (R_rxn09315)
   H+ + 2-Demethylmenaquinol 8 + Trimethylamine N-oxide <=> H2O + 2-Demethylmenaquinone 8 + Trimethylamine  (cytosol)
   Genes: (Photobacterium_sp._A22_bc66__testmultiplegenomes.RAST.CDS.2575 or Photobacterium_sp._A22_bc66__testmultiplegenomes.RAST.CDS.4410) or (Photobacterium_sp._A22_bc66__testmultiplegenomes.RAST.CDS.2573 or Photobacterium_sp._A22_bc66__testmultiplegenomes.RAST.CDS.4412) or (Photobacterium_sp._A22_bc66__testmultiplegenomes.RAST.CDS.4411 or Photobacterium_sp._A22_bc66__testmultiplegenomes.RAST.CDS.2574)

113. Trimethylamine N oxide reductase menaquinol 8 (R_rxn09313)
   H+ + Menaquinol 8 + Trimethylamine N-oxide <=> H2O + Menaquinone 8 + Trimethylamine  (cytosol)
   Genes: Photobacterium_sp._A22_bc66__testmultiplegenomes.RAST.CDS.4173 or (Photobacterium_sp._A22_bc66__testmultiplegenomes.RAST.CDS.1599 or Photobacterium_sp._A22_bc66__testmultiplegenomes.RAST.CDS.2535 or Photobacterium_sp._A22_bc66__testmultiplegenomes.RAST.CDS.1918 or Photobacterium_sp._A22_bc66__testmultiplegenomes.RAST.CDS.1600) or (Photobacterium_sp._A22_bc66__testmultiplegenomes.RAST.CDS.2534 or Photobacterium_sp._A22_bc66__testmultiplegenomes.RAST.CDS.1919 or Photobacterium_sp._A22_bc66__testmultiplegenomes.RAST.CDS.1598) or Photobacterium_sp._A22_bc66__testmultiplegenomes.RAST.CDS.4172

114. dihydroorotic acid menaquinone 8 (R_rxn08336), EC 1.3.3.1
   dhor_S + Menaquinone 8 => Orotate + Menaquinol 8  (cytosol)
   Genes: Photobacterium_sp._A22_bc66__testmultiplegenomes.RAST.CDS.2231

115. fumarate reductase (R_rxn08527), EC 1.3.99.1
   Fumarate + Menaquinol 8 <=> Succinate + Menaquinone 8  (cytosol)
   Genes: (Photobacterium_sp._A22_bc66__testmultiplegenomes.RAST.CDS.154 or Photobacterium_sp._A22_bc66__testmultiplegenomes.RAST.CDS.5156) and Photobacterium_sp._A22_bc66__testmultiplegenomes.RAST.CDS.2985 and Photobacterium_sp._A22_bc66__testmultiplegenomes.RAST.CDS.2986 and (Photobacterium_sp._A22_bc66__testmultiplegenomes.RAST.CDS.5157 or Photobacterium_sp._A22_bc66__testmultiplegenomes.RAST.CDS.155)

116. NADH dehydrogenase menaquinone 8 0 protons (R_rxn08971), EC 1.6.5.3
   H+ + NADH + Menaquinone 8 => NAD+ + Menaquinol 8  (cytosol)
   Genes: Photobacterium_sp._A22_bc66__testmultiplegenomes.RAST.CDS.1568 or Photobacterium_sp._A22_bc66__testmultiplegenomes.RAST.CDS.4366

117. R02508 (R_rxn01816), EC 2.5.1.48
   H+ + Succinate + L-Cystathionine <=> L-Cysteine + O-Succinyl-L-homoserine  (cytosol)
   Genes: Photobacterium_sp._A22_bc66__testmultiplegenomes.RAST.CDS.596

118. Gly Cys aminopeptidase (R_rxn12844), EC 3.4.11.2
   H2O + glycys <=> Glycine + L-Cysteine  (cytosol)
   Genes: Photobacterium_sp._A22_bc66__testmultiplegenomes.RAST.CDS.1001 or Photobacterium_sp._A22_bc66__testmultiplegenomes.RAST.CDS.4519 or Photobacterium_sp._A22_bc66__testmultiplegenomes.RAST.CDS.2234 or Photobacterium_sp._A22_bc66__testmultiplegenomes.RAST.CDS.3503 or Photobacterium_sp._A22_bc66__testmultiplegenomes.RAST.CDS.4519 or (Photobacterium_sp._A22_bc66__testmultiplegenomes.RAST.CDS.3256 or Photobacterium_sp._A22_bc66__testmultiplegenomes.RAST.CDS.3257 or Photobacterium_sp._A22_bc66__testmultiplegenomes.RAST.CDS.3258)

119. methionyl aminopeptidase (R_rxn12634)
   H2O + L glycinylglutamate <=> L-Glutamate + Glycine  (cytosol)
   Genes: Photobacterium_sp._A22_bc66__testmultiplegenomes.RAST.CDS.1001 or Photobacterium_sp._A22_bc66__testmultiplegenomes.RAST.CDS.4519 or Photobacterium_sp._A22_bc66__testmultiplegenomes.RAST.CDS.2234 or Photobacterium_sp._A22_bc66__testmultiplegenomes.RAST.CDS.3503 or Photobacterium_sp._A22_bc66__testmultiplegenomes.RAST.CDS.4519 or (Photobacterium_sp._A22_bc66__testmultiplegenomes.RAST.CDS.3258 or Photobacterium_sp._A22_bc66__testmultiplegenomes.RAST.CDS.3257 or Photobacterium_sp._A22_bc66__testmultiplegenomes.RAST.CDS.3256)

120. 10 Formyltetrahydrofolate L glutamate ligase ADP forming (R_rxn01210), EC 6.3.2.12, 6.3.2.17
   ATP + L-Glutamate + 10-Formyltetrahydrofolate => H+ + ADP + Phosphate + 10-Formyltetrahydrofolyl L-glutamate  (cytosol)
   Genes: Photobacterium_sp._A22_bc66__testmultiplegenomes.RAST.CDS.1307 and Photobacterium_sp._A22_bc66__testmultiplegenomes.RAST.CDS.1307

121. gamma glutamyltranspeptidase family protein (R_rxn02792), EC 2.3.2.2
   H+ + L-Glutamate + L-3-Cyanoalanine => H2O + CO2 + Gamma-Glutamyl-3-aminopropiononitrile  (cytosol)
   Genes: Photobacterium_sp._A22_bc66__testmultiplegenomes.RAST.CDS.277

122. methionyl aminopeptidase (R_rxn12640)
   H2O + alaglu <=> L-Glutamate + L-Alanine  (cytosol)
   Genes: Photobacterium_sp._A22_bc66__testmultiplegenomes.RAST.CDS.1001 or Photobacterium_sp._A22_bc66__testmultiplegenomes.RAST.CDS.4519 or Photobacterium_sp._A22_bc66__testmultiplegenomes.RAST.CDS.2234 or Photobacterium_sp._A22_bc66__testmultiplegenomes.RAST.CDS.3503 or Photobacterium_sp._A22_bc66__testmultiplegenomes.RAST.CDS.4519 or (Photobacterium_sp._A22_bc66__testmultiplegenomes.RAST.CDS.3258 or Photobacterium_sp._A22_bc66__testmultiplegenomes.RAST.CDS.3257 or Photobacterium_sp._A22_bc66__testmultiplegenomes.RAST.CDS.3256)

123. RXN0 6975c (R_rxn12633), EC 3.4.13.18
   H2O + alaasp <=> L-Alanine + L-Aspartate  (cytosol)
   Genes: Photobacterium_sp._A22_bc66__testmultiplegenomes.RAST.CDS.1001 or Photobacterium_sp._A22_bc66__testmultiplegenomes.RAST.CDS.4519 or Photobacterium_sp._A22_bc66__testmultiplegenomes.RAST.CDS.2234 or Photobacterium_sp._A22_bc66__testmultiplegenomes.RAST.CDS.3503 or Photobacterium_sp._A22_bc66__testmultiplegenomes.RAST.CDS.4519 or (Photobacterium_sp._A22_bc66__testmultiplegenomes.RAST.CDS.3258 or Photobacterium_sp._A22_bc66__testmultiplegenomes.RAST.CDS.3256 or Photobacterium_sp._A22_bc66__testmultiplegenomes.RAST.CDS.3257)

124. methionyl aminopeptidase (R_rxn12636)
   H2O + H+ + metala <=> L-Methionine + L-Alanine  (cytosol)
   Genes: Photobacterium_sp._A22_bc66__testmultiplegenomes.RAST.CDS.1001 or Photobacterium_sp._A22_bc66__testmultiplegenomes.RAST.CDS.4519 or Photobacterium_sp._A22_bc66__testmultiplegenomes.RAST.CDS.2234 or Photobacterium_sp._A22_bc66__testmultiplegenomes.RAST.CDS.3503 or Photobacterium_sp._A22_bc66__testmultiplegenomes.RAST.CDS.4519 or (Photobacterium_sp._A22_bc66__testmultiplegenomes.RAST.CDS.3257 or Photobacterium_sp._A22_bc66__testmultiplegenomes.RAST.CDS.3256 or Photobacterium_sp._A22_bc66__testmultiplegenomes.RAST.CDS.3258)

125. RXN0 6976c (R_rxn12639), EC 3.4.13.18
   H2O + alagln <=> L-Glutamine + L-Alanine  (cytosol)
   Genes: Photobacterium_sp._A22_bc66__testmultiplegenomes.RAST.CDS.1001 or Photobacterium_sp._A22_bc66__testmultiplegenomes.RAST.CDS.4519 or Photobacterium_sp._A22_bc66__testmultiplegenomes.RAST.CDS.2234 or Photobacterium_sp._A22_bc66__testmultiplegenomes.RAST.CDS.3503 or Photobacterium_sp._A22_bc66__testmultiplegenomes.RAST.CDS.4519 or (Photobacterium_sp._A22_bc66__testmultiplegenomes.RAST.CDS.3258 or Photobacterium_sp._A22_bc66__testmultiplegenomes.RAST.CDS.3256 or Photobacterium_sp._A22_bc66__testmultiplegenomes.RAST.CDS.3257)

126. RXN0 6977c (R_rxn12641), EC 3.4.13.18
   H2O + L-alanylglycine <=> L-Alanine + Glycine  (cytosol)
   Genes: Photobacterium_sp._A22_bc66__testmultiplegenomes.RAST.CDS.1001 or Photobacterium_sp._A22_bc66__testmultiplegenomes.RAST.CDS.4519 or Photobacterium_sp._A22_bc66__testmultiplegenomes.RAST.CDS.2234 or Photobacterium_sp._A22_bc66__testmultiplegenomes.RAST.CDS.3503 or Photobacterium_sp._A22_bc66__testmultiplegenomes.RAST.CDS.4519 or (Photobacterium_sp._A22_bc66__testmultiplegenomes.RAST.CDS.3258 or Photobacterium_sp._A22_bc66__testmultiplegenomes.RAST.CDS.3256 or Photobacterium_sp._A22_bc66__testmultiplegenomes.RAST.CDS.3257)

127. RXN0 6978c (R_rxn12642), EC 3.4.13.18
   H2O + L alaninylhistidine <=> L-Alanine + L-Histidine  (cytosol)
   Genes: Photobacterium_sp._A22_bc66__testmultiplegenomes.RAST.CDS.1001 or Photobacterium_sp._A22_bc66__testmultiplegenomes.RAST.CDS.4519 or Photobacterium_sp._A22_bc66__testmultiplegenomes.RAST.CDS.2234 or Photobacterium_sp._A22_bc66__testmultiplegenomes.RAST.CDS.3503 or Photobacterium_sp._A22_bc66__testmultiplegenomes.RAST.CDS.4519 or (Photobacterium_sp._A22_bc66__testmultiplegenomes.RAST.CDS.3256 or Photobacterium_sp._A22_bc66__testmultiplegenomes.RAST.CDS.3257 or Photobacterium_sp._A22_bc66__testmultiplegenomes.RAST.CDS.3258)

128. methionyl aminopeptidase (R_rxn12644)
   H2O + L alaninylthreonine <=> L-Alanine + L-Threonine  (cytosol)
   Genes: Photobacterium_sp._A22_bc66__testmultiplegenomes.RAST.CDS.1001 or Photobacterium_sp._A22_bc66__testmultiplegenomes.RAST.CDS.4519 or Photobacterium_sp._A22_bc66__testmultiplegenomes.RAST.CDS.2234 or Photobacterium_sp._A22_bc66__testmultiplegenomes.RAST.CDS.3503 or Photobacterium_sp._A22_bc66__testmultiplegenomes.RAST.CDS.4519 or (Photobacterium_sp._A22_bc66__testmultiplegenomes.RAST.CDS.3256 or Photobacterium_sp._A22_bc66__testmultiplegenomes.RAST.CDS.3257 or Photobacterium_sp._A22_bc66__testmultiplegenomes.RAST.CDS.3258)

129. RXN0 6974c (R_rxn12635), EC 3.4.13.18
   H2O + L Glycinylmethionine <=> L-Methionine + Glycine  (cytosol)
   Genes: Photobacterium_sp._A22_bc66__testmultiplegenomes.RAST.CDS.1001 or Photobacterium_sp._A22_bc66__testmultiplegenomes.RAST.CDS.4519 or Photobacterium_sp._A22_bc66__testmultiplegenomes.RAST.CDS.2234 or Photobacterium_sp._A22_bc66__testmultiplegenomes.RAST.CDS.3503 or Photobacterium_sp._A22_bc66__testmultiplegenomes.RAST.CDS.4519 or (Photobacterium_sp._A22_bc66__testmultiplegenomes.RAST.CDS.3257 or Photobacterium_sp._A22_bc66__testmultiplegenomes.RAST.CDS.3256 or Photobacterium_sp._A22_bc66__testmultiplegenomes.RAST.CDS.3258)

130. RXN0 6987c (R_rxn12637), EC 3.4.13.18
   H2O + glyasp <=> L-Aspartate + Glycine  (cytosol)
   Genes: Photobacterium_sp._A22_bc66__testmultiplegenomes.RAST.CDS.1001 or Photobacterium_sp._A22_bc66__testmultiplegenomes.RAST.CDS.4519 or Photobacterium_sp._A22_bc66__testmultiplegenomes.RAST.CDS.2234 or Photobacterium_sp._A22_bc66__testmultiplegenomes.RAST.CDS.3503 or Photobacterium_sp._A22_bc66__testmultiplegenomes.RAST.CDS.4519 or (Photobacterium_sp._A22_bc66__testmultiplegenomes.RAST.CDS.3256 or Photobacterium_sp._A22_bc66__testmultiplegenomes.RAST.CDS.3257 or Photobacterium_sp._A22_bc66__testmultiplegenomes.RAST.CDS.3258)

131. methionyl aminopeptidase (R_rxn12645)
   H2O + glyasn <=> Glycine + L-Asparagine  (cytosol)
   Genes: Photobacterium_sp._A22_bc66__testmultiplegenomes.RAST.CDS.1001 or Photobacterium_sp._A22_bc66__testmultiplegenomes.RAST.CDS.4519 or Photobacterium_sp._A22_bc66__testmultiplegenomes.RAST.CDS.2234 or Photobacterium_sp._A22_bc66__testmultiplegenomes.RAST.CDS.3503 or Photobacterium_sp._A22_bc66__testmultiplegenomes.RAST.CDS.4519 or (Photobacterium_sp._A22_bc66__testmultiplegenomes.RAST.CDS.3256 or Photobacterium_sp._A22_bc66__testmultiplegenomes.RAST.CDS.3257 or Photobacterium_sp._A22_bc66__testmultiplegenomes.RAST.CDS.3258)

132. RXN0 6983c (R_rxn12646), EC 3.4.13.18
   H2O + L glycinylglutamine <=> L-Glutamine + Glycine  (cytosol)
   Genes: Photobacterium_sp._A22_bc66__testmultiplegenomes.RAST.CDS.1001 or Photobacterium_sp._A22_bc66__testmultiplegenomes.RAST.CDS.4519 or Photobacterium_sp._A22_bc66__testmultiplegenomes.RAST.CDS.2234 or Photobacterium_sp._A22_bc66__testmultiplegenomes.RAST.CDS.3503 or Photobacterium_sp._A22_bc66__testmultiplegenomes.RAST.CDS.4519 or (Photobacterium_sp._A22_bc66__testmultiplegenomes.RAST.CDS.3258 or Photobacterium_sp._A22_bc66__testmultiplegenomes.RAST.CDS.3257 or Photobacterium_sp._A22_bc66__testmultiplegenomes.RAST.CDS.3256)

133. Gly Leu aminopeptidase (R_rxn12845), EC 3.4.11.2
   H2O + Glycylleucine <=> Glycine + L-Leucine  (cytosol)
   Genes: Photobacterium_sp._A22_bc66__testmultiplegenomes.RAST.CDS.1001 or Photobacterium_sp._A22_bc66__testmultiplegenomes.RAST.CDS.4519 or Photobacterium_sp._A22_bc66__testmultiplegenomes.RAST.CDS.2234 or Photobacterium_sp._A22_bc66__testmultiplegenomes.RAST.CDS.3503 or Photobacterium_sp._A22_bc66__testmultiplegenomes.RAST.CDS.4519 or (Photobacterium_sp._A22_bc66__testmultiplegenomes.RAST.CDS.3258 or Photobacterium_sp._A22_bc66__testmultiplegenomes.RAST.CDS.3257 or Photobacterium_sp._A22_bc66__testmultiplegenomes.RAST.CDS.3256)

134. Gly Phe aminopeptidase (R_rxn12846), EC 3.4.11.2
   H2O + Glycylphenylalanine <=> Glycine + L-Phenylalanine  (cytosol)
   Genes: Photobacterium_sp._A22_bc66__testmultiplegenomes.RAST.CDS.1001 or Photobacterium_sp._A22_bc66__testmultiplegenomes.RAST.CDS.4519 or Photobacterium_sp._A22_bc66__testmultiplegenomes.RAST.CDS.2234 or Photobacterium_sp._A22_bc66__testmultiplegenomes.RAST.CDS.3503 or Photobacterium_sp._A22_bc66__testmultiplegenomes.RAST.CDS.4519 or (Photobacterium_sp._A22_bc66__testmultiplegenomes.RAST.CDS.3258 or Photobacterium_sp._A22_bc66__testmultiplegenomes.RAST.CDS.3257 or Photobacterium_sp._A22_bc66__testmultiplegenomes.RAST.CDS.3256)

135. Gly Try aminopeptidase (R_rxn12847), EC 3.4.11.2
   H2O + glytyr <=> Glycine + L-Tyrosine  (cytosol)
   Genes: Photobacterium_sp._A22_bc66__testmultiplegenomes.RAST.CDS.1001 or Photobacterium_sp._A22_bc66__testmultiplegenomes.RAST.CDS.4519 or Photobacterium_sp._A22_bc66__testmultiplegenomes.RAST.CDS.2234 or Photobacterium_sp._A22_bc66__testmultiplegenomes.RAST.CDS.3503 or Photobacterium_sp._A22_bc66__testmultiplegenomes.RAST.CDS.4519 or (Photobacterium_sp._A22_bc66__testmultiplegenomes.RAST.CDS.3258 or Photobacterium_sp._A22_bc66__testmultiplegenomes.RAST.CDS.3256 or Photobacterium_sp._A22_bc66__testmultiplegenomes.RAST.CDS.3257)

136. L phenylalanine tetrahydrobiopterin oxygen oxidoreductase4 hydroxylating (R_rxn04989), EC 1.14.16.1
   O2 + L-Phenylalanine + Tetrahydrobiopterin => L-Tyrosine + Tetrahydrobiopterin-4a-carbinolamine  (cytosol)
   Genes: Photobacterium_sp._A22_bc66__testmultiplegenomes.RAST.CDS.5339

137. 4a hydroxytetrahydrobiopterin hydro lyase (R_rxn03236), EC 4.2.1.96
   Tetrahydrobiopterin-4a-carbinolamine <=> H2O + 6,7-Dihydrobiopterin  (cytosol)
   Genes: Photobacterium_sp._A22_bc66__testmultiplegenomes.RAST.CDS.5340

138. L methionine thioredoxin disulfide S oxidoreductase L methionine R S oxide forming (R_rxn07439), EC 1.8.4.14
   H2O + L-Methionine + Oxidized thioredoxin <=> Reduced thioredoxin + L-methionine-R-sulfoxide  (cytosol)
   Genes: Photobacterium_sp._A22_bc66__testmultiplegenomes.RAST.CDS.2239

139. AMP sulfite thioredoxin disulfide oxidoreductaseadenosine 5 phosphosulfate forming (R_rxn05256), EC 1.8.4.10
   Adenosine 5'-phosphosulfate + Reduced thioredoxin => H+ + AMP + Sulfite + Oxidized thioredoxin  (cytosol)
   Genes: Photobacterium_sp._A22_bc66__testmultiplegenomes.RAST.CDS.95

140. peptide methionine thioredoxin disulfide S oxidoreductase (R_rxn07438), EC 1.8.4.12
   H2O + Oxidized thioredoxin + peptmet_L <=> Reduced thioredoxin + peptmetox_L  (cytosol)
   Genes: Photobacterium_sp._A22_bc66__testmultiplegenomes.RAST.CDS.2032 or Photobacterium_sp._A22_bc66__testmultiplegenomes.RAST.CDS.1364 or Photobacterium_sp._A22_bc66__testmultiplegenomes.RAST.CDS.2033

141. O3 acetyl L serine thiosulfate 2 amino 2 carboxyethyltransferase reducing L cysteine forming (R_rxn05733), EC 2.5.1.47, 2.5.1.49
   O-Acetyl-L-serine + Thiosulfate + Reduced thioredoxin => H+ + Acetate + Sulfite + L-Cysteine + Oxidized thioredoxin  (cytosol)
   Genes: Photobacterium_sp._A22_bc66__testmultiplegenomes.RAST.CDS.3154

142. L methionine S oxide reductase (R_rxn08918), EC 1.8.4.5
   Reduced thioredoxin + L-Methionine Sulfoxide <=> H2O + L-Methionine + Oxidized thioredoxin  (cytosol)
   Genes: Photobacterium_sp._A22_bc66__testmultiplegenomes.RAST.CDS.4621

143. hydrogen peroxide reductase thioredoxin (R_rxn09296), EC 1.11.1.-
   Hydrogen peroxide + Reduced thioredoxin => 2 H2O + Oxidized thioredoxin  (cytosol)
   Genes: Photobacterium_sp._A22_bc66__testmultiplegenomes.RAST.CDS.1064

144. protoporphyrinogen oxidase anaerobic (R_rxn09180), EC 1.3.3.4
   3 Fumarate + Protoporphyrinogen IX <=> Protoporphyrin + 3 Succinate  (cytosol)
   Genes: Photobacterium_sp._A22_bc66__testmultiplegenomes.RAST.CDS.402

145. Glycerophosphodiester phosphodiesterase Glycerophosphoserine (R_rxn08668), EC 3.1.4.46
   H2O + Glycerophosphoserine <=> H+ + L-Serine + Glycerol 3-phosphate  (cytosol)
   Genes: Photobacterium_sp._A22_bc66__testmultiplegenomes.RAST.CDS.5483

146. Lysophospholipase L1 2 acylglycerophosphotidate n C14 0 periplasm (R_rxn08797), EC 3.1.1.5
   H2O + 1-tetradecanoyl-sn-glycerol 3-phosphate <=> H+ + Glycerol 3-phosphate + Tetradecanoate (n-C14:0)  (cytosol)
   Genes: Photobacterium_sp._A22_bc66__testmultiplegenomes.RAST.CDS.2261 or (Photobacterium_sp._A22_bc66__testmultiplegenomes.RAST.CDS.4679 or Photobacterium_sp._A22_bc66__testmultiplegenomes.RAST.CDS.454)

147. Lysophospholipase L2 2 acylglycerophosphotidate n C14 0 (R_rxn08818), EC 3.1.1.5
   H2O + 2-tetradecanoyl-sn-glycerol 3-phosphate <=> 2 H+ + Glycerol 3-phosphate + Tetradecanoate (n-C14:0)  (cytosol)
   Genes: Photobacterium_sp._A22_bc66__testmultiplegenomes.RAST.CDS.2261 or (Photobacterium_sp._A22_bc66__testmultiplegenomes.RAST.CDS.454 or Photobacterium_sp._A22_bc66__testmultiplegenomes.RAST.CDS.4679)

148. Lysophospholipase L2 2 acylglycerophosphotidate n C16 0 (R_rxn08820), EC 3.1.1.5
   H2O + 2-hexadecanoyl-sn-glycerol 3-phosphate <=> 2 H+ + Glycerol 3-phosphate + Hexadecanoate (n-C16:0)  (cytosol)
   Genes: Photobacterium_sp._A22_bc66__testmultiplegenomes.RAST.CDS.2261 or (Photobacterium_sp._A22_bc66__testmultiplegenomes.RAST.CDS.4679 or Photobacterium_sp._A22_bc66__testmultiplegenomes.RAST.CDS.454)

149. Lysophospholipase L2 2 acylglycerophosphotidate n C16 1 (R_rxn08821), EC 3.1.1.5
   H2O + 2-hexadec-9-enoyl-sn-glycerol 3-phosphate <=> 2 H+ + Glycerol 3-phosphate + Hexadecenoate (n-C16:1)  (cytosol)
   Genes: Photobacterium_sp._A22_bc66__testmultiplegenomes.RAST.CDS.2261 or (Photobacterium_sp._A22_bc66__testmultiplegenomes.RAST.CDS.4679 or Photobacterium_sp._A22_bc66__testmultiplegenomes.RAST.CDS.454)

150. Lysophospholipase L2 2 acylglycerophosphotidate n C18 0 (R_rxn08822), EC 3.1.1.5
   H2O + 2-octadecanoyl-sn-glycerol 3-phosphate <=> 2 H+ + Glycerol 3-phosphate + Octadecanoate (n-C18:0)  (cytosol)
   Genes: Photobacterium_sp._A22_bc66__testmultiplegenomes.RAST.CDS.2261 or (Photobacterium_sp._A22_bc66__testmultiplegenomes.RAST.CDS.454 or Photobacterium_sp._A22_bc66__testmultiplegenomes.RAST.CDS.4679)

151. Lysophospholipase L2 2 acylglycerophosphotidate n C18 1 (R_rxn08823), EC 3.1.1.5
   H2O + 2-octadec-11-enoyl-sn-glycerol 3-phosphate <=> 2 H+ + Glycerol 3-phosphate + Octadecenoate (n-C18:1)  (cytosol)
   Genes: Photobacterium_sp._A22_bc66__testmultiplegenomes.RAST.CDS.2261 or (Photobacterium_sp._A22_bc66__testmultiplegenomes.RAST.CDS.4679 or Photobacterium_sp._A22_bc66__testmultiplegenomes.RAST.CDS.454)

152. Phosphatidylglycerol synthase n C12 0 (R_rxn09108), EC 2.7.8.5
   Glycerol 3-phosphate + CDP-1,2-didodecanoylglycerol <=> CMP + Phosphatidylglycerophosphate (didodecanoyl, n-C12:0)  (cytosol)
   Genes: Photobacterium_sp._A22_bc66__testmultiplegenomes.RAST.CDS.1728

153. phosphatidylglycerol phosphate phosphatase periplasm n C14 0 (R_rxn09101), EC 3.1.3.27
   H2O + Phosphatidylglycerophosphate (didodecanoyl, n-C12:0) => H+ + Phosphate + Phosphatidylglycerol (didodecanoyl, n-C12:0)  (cytosol)
   Genes: Photobacterium_sp._A22_bc66__testmultiplegenomes.RAST.CDS.3216 or Photobacterium_sp._A22_bc66__testmultiplegenomes.RAST.CDS.2105

154. Phosphatidylglycerol synthase n C14 0 (R_rxn09109), EC 2.7.8.5
   Glycerol 3-phosphate + CDP-1,2-ditetradecanoylglycerol <=> CMP + Phosphatidylglycerophosphate (ditetradecanoyl, n-C14:0)  (cytosol)
   Genes: Photobacterium_sp._A22_bc66__testmultiplegenomes.RAST.CDS.1728

155. phosphatidylglycerol phosphate phosphatase periplasm n C14 0 (R_rxn09102), EC 3.1.3.27
   H2O + Phosphatidylglycerophosphate (ditetradecanoyl, n-C14:0) => H+ + Phosphate + Phosphatidylglycerol (ditetradecanoyl, n-C14:0)  (cytosol)
   Genes: Photobacterium_sp._A22_bc66__testmultiplegenomes.RAST.CDS.3216 or Photobacterium_sp._A22_bc66__testmultiplegenomes.RAST.CDS.2105

156. Phosphatidylglycerol synthase n C14 1 (R_rxn09110), EC 2.7.8.5
   Glycerol 3-phosphate + CDP-1,2-ditetradec-7-enoylglycerol <=> CMP + Phosphatidylglycerophosphate (ditetradec-7-enoyl, n-C14:1)  (cytosol)
   Genes: Photobacterium_sp._A22_bc66__testmultiplegenomes.RAST.CDS.1728

157. phosphatidylglycerol phosphate phosphatase periplasm n C14 1 (R_rxn09103), EC 3.1.3.27
   H2O + Phosphatidylglycerophosphate (ditetradec-7-enoyl, n-C14:1) => H+ + Phosphate + Phosphatidylglycerol (ditetradec-7-enoyl, n-C14:1)  (cytosol)
   Genes: Photobacterium_sp._A22_bc66__testmultiplegenomes.RAST.CDS.3216 or Photobacterium_sp._A22_bc66__testmultiplegenomes.RAST.CDS.2105

158. Phosphatidylglycerol synthase n C16 0 (R_rxn09111), EC 2.7.8.5
   Glycerol 3-phosphate + CDP-1,2-dihexadecanoylglycerol <=> CMP + Phosphatidylglycerophosphate (dihexadecanoyl, n-C16:0)  (cytosol)
   Genes: Photobacterium_sp._A22_bc66__testmultiplegenomes.RAST.CDS.1728

159. phosphatidylglycerol phosphate phosphatase periplasm n C16 0 (R_rxn09104), EC 3.1.3.27
   H2O + Phosphatidylglycerophosphate (dihexadecanoyl, n-C16:0) => H+ + Phosphate + Phosphatidylglycerol (dihexadecanoyl, n-C16:0)  (cytosol)
   Genes: Photobacterium_sp._A22_bc66__testmultiplegenomes.RAST.CDS.3216 or Photobacterium_sp._A22_bc66__testmultiplegenomes.RAST.CDS.2105

160. apolipoprotein N acyltransferase phosphatidylglycerol periplasm (R_rxn08120)
   Phosphatidylglycerol (dihexadecanoyl, n-C16:0) + alipp <=> H+ + 2-Acyl-sn-glycero-3-phosphoglycerol (n-C16:0) + lipp  (cytosol)
   Genes: Photobacterium_sp._A22_bc66__testmultiplegenomes.RAST.CDS.1083

161. 2 acyl glycerophospho glycerol acyltransferase n C16 0 (R_rxn07963), EC 2.3.1.40
   ATP + Hexadecanoate (n-C16:0) + 2-Acyl-sn-glycero-3-phosphoglycerol (n-C16:0) => H+ + Diphosphate + AMP + Phosphatidylglycerol (dihexadecanoyl, n-C16:0)  (cytosol)
   Genes: Photobacterium_sp._A22_bc66__testmultiplegenomes.RAST.CDS.1340

162. Lysophospholipase L2 2 acylglycerophosphoglycerol n C16 0 (R_rxn08848), EC 3.1.1.5
   H2O + 2-Acyl-sn-glycero-3-phosphoglycerol (n-C16:0) <=> H+ + Hexadecanoate (n-C16:0) + Glycerophosphoglycerol  (cytosol)
   Genes: Photobacterium_sp._A22_bc66__testmultiplegenomes.RAST.CDS.2261 or (Photobacterium_sp._A22_bc66__testmultiplegenomes.RAST.CDS.4679 or Photobacterium_sp._A22_bc66__testmultiplegenomes.RAST.CDS.454)

163. Lysophospholipase L1 2 acylglycerophosphoglycerol n C14 0 periplasm (R_rxn08811), EC 3.1.1.5
   H2O + 1-Acyl-sn-glycero-3-phosphoglycerol (n-C14:0) <=> H+ + Tetradecanoate (n-C14:0) + Glycerophosphoglycerol  (cytosol)
   Genes: Photobacterium_sp._A22_bc66__testmultiplegenomes.RAST.CDS.2261 or (Photobacterium_sp._A22_bc66__testmultiplegenomes.RAST.CDS.454 or Photobacterium_sp._A22_bc66__testmultiplegenomes.RAST.CDS.4679)

164. Lysophospholipase L1 2 acylglycerophosphoglycerol n C14 1 periplasm (R_rxn08812), EC 3.1.1.5
   H2O + 1-Acyl-sn-glycero-3-phosphoglycerol (n-C14:1) <=> H+ + Tetradecenoate (n-C14:1) + Glycerophosphoglycerol  (cytosol)
   Genes: Photobacterium_sp._A22_bc66__testmultiplegenomes.RAST.CDS.2261 or (Photobacterium_sp._A22_bc66__testmultiplegenomes.RAST.CDS.454 or Photobacterium_sp._A22_bc66__testmultiplegenomes.RAST.CDS.4679)